AGORA2 Bacillus atrophaeus str Dugway: Citric acid cycle
Organism: Bacillus atrophaeus str Dugway
19 reactions and 26 genes.

- ATP + Citrate + CoA => Acetyl-CoA + ADP + Oxaloacetate + phosphate in the cytosol. ATP-Citrate Lyase (EC 2.3.3.8, 4.1.3.6), encoded by BATR_RS18960 or WP_003326424.1.
- Citrate + CoA + H+ <=> Acetyl-CoA + H2O + Oxaloacetate in the cytosol. Oxaloacetate synthase, reversible (EC 2.3.3.1, 2.3.3.3, 4.1.3.7), encoded by 882453.3.2293.peg or 882453.3.2487.peg.
- L-malate + NAD+ <=> H+ + NADH + Oxaloacetate in the cytosol. Malate Dehydrogenase (EC 1.1.1.299, 1.1.1.37), encoded by 882453.3.2291_38.peg.
- ITP(3-) + Oxaloacetate => CO2 + IDP(3-) + Phosphoenolpyruvate in the cytosol. ITP oxaloacetate carboxy lyase adding ITP phosphoenolpyruvate forming, irreversible, encoded by BATR_RS09775 or WP_003328999.1.
- ATP + Oxaloacetate => ADP + CO2 + Phosphoenolpyruvate in the cytosol. phosphoenolpyruvate carboxykinase (EC 4.1.1.49), encoded by 882453.3.3012_20.peg.
- Citrate <=> cis-Aconitate + H2O in the cytosol. aconitase (half-reaction A, Citrate hydro-lyase) (EC 4.2.1.3), encoded by (WP_003328740.1 or BATR_RS14610) and BATR_RS14610.
- cis-Aconitate + H2O <=> Isocitrate in the cytosol. aconitase (half-reaction B, Isocitrate hydro-lyase) (EC 4.2.1.3), encoded by (BATR_RS14610 or WP_003328740.1) and BATR_RS14610.
- Isocitrate + NADP+ => 2-Oxoglutarate + CO2 + NADPH in the cytosol. Isocitrate Dehydrogenase (NADP) (EC 1.1.1.42), encoded by 882453.3.2292_7.peg.
- 2-Oxoglutarate + H+ + Thiamine diphosphate => 3-Carboxy-1-hydroxypropyl-ThPP + CO2 in the cytosol. 2-oxoglutarate dehydrogenase (EC 1.2.4.2), encoded by 882453.3.3601_12.peg or 882453.3.3602_11.peg.
- 3-Carboxy-1-hydroxypropyl-ThPP + lipoamide <=> S-Succinyldihydrolipoamide + Thiamine diphosphate in the cytosol. 3-Carboxy-1-hydroxypropyl-ThPP:lipoamide (EC 1.2.4.2), encoded by 882453.3.3601_12.peg or 882453.3.3602_11.peg.
- Citrate => Acetate + Oxaloacetate in the cytosol. Citrate Lyase (EC 4.1.3.6), no gene assigned.
- FAD + Succinate <=> FADH2 + Fumarate in the cytosol. succinate dehydrogenase (EC 1.3.5.2), encoded by (BATR_RS10450 or sdhA) and BATR_RS10445 and BATR_RS10455.
- Fumarate + H2O <=> L-malate in the cytosol. Fumarase (EC 4.2.1.2), encoded by 882453.3.844_36.peg.
- L-malate + NAD+ => CO2 + NADH + Pyruvate in the cytosol. malic enzyme (NAD) (EC 1.1.1.38), encoded by BATR_RS12675 or WP_003325022.1 or BATR_RS13840 or malS.
- FADH2 + Ubiquinone-8 <=> FAD + Ubiquinol-8 in the cytosol. succinate dehyrdogenase (EC 1.3.99.1), encoded by (BATR_RS10445 and (sdhA or BATR_RS10450)) or BATR_RS10455.
- Ubiquinone-8 + Succinate => Fumarate + Ubiquinol-8 in the cytosol. succinate dehydrogenase (irreversible) (EC 1.3.5.2), encoded by 882453.3.2213_28.peg or 882453.3.2215_32.peg.
- Menaquinone 8 + Succinate => Fumarate + Menaquinol 8 in the cytosol. succinate dehydrogenase (irreversible) (menaquinone8), encoded by 882453.3.2213_28.peg or 882453.3.2215_32.peg.
- ATP + CoA + Succinate <=> ADP + phosphate + Succinyl-CoA in the cytosol. succinyl-CoA synthetase (ADP-forming) (EC 6.2.1.5), encoded by 882453.3.2115_21.peg or 882453.3.2116_20.peg.
- dihydrolipoamide + Succinyl-CoA => S-Succinyldihydrolipoamide + CoA in the cytosol. succinyl-CoA:enzyme N6-(dihydrolipoyl)lysine S-succinyltransferase, irreversible, encoded by 882453.3.3601_12.peg or 882453.3.3602_11.peg.

Genes: 882453.3.3601_12.peg, 882453.3.3602_11.peg, BATR_RS18960, WP_003326424.1, WP_003328740.1, BATR_RS14610, 882453.3.844_36.peg, 882453.3.2292_7.peg, 882453.3.2291_38.peg, BATR_RS12675, WP_003325022.1, BATR_RS13840, malS, BATR_RS09775, WP_003328999.1, 882453.3.2293.peg, 882453.3.2487.peg, 882453.3.3012_20.peg, BATR_RS10450, sdhA, BATR_RS10445, BATR_RS10455, 882453.3.2213_28.peg, 882453.3.2215_32.peg, 882453.3.2115_21.peg, 882453.3.2116_20.peg